A KEGG organism pathway
Organism: Sinorhizobium meliloti 1021 (Prokaryotes > Bacteria > Alphaproteobacteria > Sinorhizobium) (part 2 of 3)
Derived from the reference map by orthology, which does not show that the pathway is active here.

[Reaction sequence 18 (genes listed for only part of it)]
3) L-Aspartate 4-semialdehyde <=> (2S,4S)-4-Hydroxy-2,3,4,5-tetrahydrodipicolinate. L-Aspartate 4-semialdehyde + Pyruvate <=> (2S,4S)-4-Hydroxy-2,3,4,5-tetrahydrodipicolinate + H2O (R10147, EC 4.3.3.7). Catalysed by 4-hydroxy-tetrahydrodipicolinate synthase: dapA2 (SM_b20140), dapA3 (SM_b21508), SMa0707, dapA1 (SMc02404).
4) (2S,4S)-4-Hydroxy-2,3,4,5-tetrahydrodipicolinate <=> 2,3,4,5-Tetrahydrodipicolinate. 2,3,4,5-Tetrahydrodipicolinate + NAD+ + H2O <=> (2S,4S)-4-Hydroxy-2,3,4,5-tetrahydrodipicolinate + NADH + H+ (R04198, EC 1.17.1.8). Catalysed by 4-hydroxy-tetrahydrodipicolinate reductase: dapB (SMc02837). Alternatively: 2,3,4,5-Tetrahydrodipicolinate + NADP+ + H2O <=> (2S,4S)-4-Hydroxy-2,3,4,5-tetrahydrodipicolinate + NADPH + H+ (R04199, EC 1.17.1.8). Catalysed by 4-hydroxy-tetrahydrodipicolinate reductase: dapB.
5) 2,3,4,5-Tetrahydrodipicolinate <=> LL-2,6-Diaminoheptanedioate. Reaction R07613. No gene is listed for this step.
6) LL-2,6-Diaminoheptanedioate <=> meso-2,6-Diaminoheptanedioate (R02735, EC 5.1.1.7). Catalysed by diaminopimelate epimerase: dapF (SMc03856).
7) meso-2,6-Diaminoheptanedioate <=> L-Lysine. meso-2,6-Diaminoheptanedioate <=> L-Lysine + CO2 (R00451, EC 4.1.1.20). Catalysed by diaminopimelate decarboxylase: lysA (SMc00723).

[Reaction sequence 19 (genes listed for only part of it)]
1) L-Glutamyl-tRNA(Glu) <=> (S)-4-Amino-5-oxopentanoate. Reaction R04109. No gene is listed for this step.
2) (S)-4-Amino-5-oxopentanoate <=> 5-Aminolevulinate. Reaction R02272 (SMa0956), as in step 3 of reaction sequence 15.
3) 5-Aminolevulinate <=> Porphobilinogen. Reaction R00036 (hemB), as in step 4 of reaction sequence 15.
4) Porphobilinogen <=> Hydroxymethylbilane. Reaction R00084 (hemC), as in step 5 of reaction sequence 15.
5) Hydroxymethylbilane <=> Uroporphyrinogen III. Reaction R03165 (hemD), as in step 6 of reaction sequence 15.
6) Uroporphyrinogen III <=> Precorrin 2. 2 S-Adenosyl-L-methionine + Uroporphyrinogen III <=> 2 S-Adenosyl-L-homocysteine + Precorrin 2 (R03194, EC 2.1.1.107). Catalysed by uroporphyrin-III C-methyltransferase / precorrin-2 dehydrogenase / sirohydrochlorin ferrochelatase: SM_b20987, cysG (SMc01053); uroporphyrin-III C-methyltransferase: cobA (SMc04284).
7) Precorrin 2 <=> Sirohydrochlorin. Precorrin 2 + NAD+ <=> Sirohydrochlorin + NADH + H+ (R03947, EC 1.3.1.76). Catalysed by uroporphyrin-III C-methyltransferase / precorrin-2 dehydrogenase / sirohydrochlorin ferrochelatase: SM_b20987, cysG.
8) Sirohydrochlorin <=> Siroheme. Siroheme + 2 H+ <=> Fe2+ + Sirohydrochlorin (R02864, EC 4.99.1.4). Catalysed by uroporphyrin-III C-methyltransferase / precorrin-2 dehydrogenase / sirohydrochlorin ferrochelatase: SM_b20987, cysG.

[Reaction sequence 20 (genes listed for only part of it)]
1) Chorismate <=> 4-Hydroxybenzoate. Reaction R01302. No gene is listed for this step.
2) 4-Hydroxybenzoate + all-trans-Polyprenyl diphosphate <=> 4-Hydroxy-3-polyprenylbenzoate. all-trans-Polyprenyl diphosphate + 4-Hydroxybenzoate <=> 4-Hydroxy-3-polyprenylbenzoate + Diphosphate (R05000, EC 2.5.1.39). Catalysed by 4-hydroxybenzoate polyprenyltransferase: ubiA (SMc00988).
3) 4-Hydroxy-3-polyprenylbenzoate <=> 2-Polyprenylphenol. 2-Polyprenylphenol + CO2 <=> 4-Hydroxy-3-polyprenylbenzoate (R04985, EC 4.1.1.98). Catalysed by 4-hydroxy-3-polyprenylbenzoate decarboxylase: SMa1288; flavin prenyltransferase: SM_b20135, SMa1285, SMa2219.
4) 2-Polyprenylphenol <=> 2-Polyprenyl-6-hydroxyphenol. 2-Polyprenylphenol + Prephenate + Acceptor <=> 2-Polyprenyl-6-hydroxyphenol + Phenylpyruvate + CO2 + Reduced acceptor (R13439, EC 1.97.1.15). Catalysed by 2-(all-trans-polyprenyl)phenol 6-hydroxylase (prephenate) UbiU: SMa1291; 2-(all-trans-polyprenyl)phenol 6-hydroxylase (prephenate) UbiV: SMa1292.
5) 2-Polyprenyl-6-hydroxyphenol <=> 2-Polyprenyl-6-methoxyphenol. 2-Polyprenyl-6-hydroxyphenol + S-Adenosyl-L-methionine <=> 2-Polyprenyl-6-methoxyphenol + S-Adenosyl-L-homocysteine (R08769, EC 2.1.1.222). Catalysed by 2-polyprenyl-6-hydroxyphenyl methylase / 3-demethylubiquinone-9 3-methyltransferase: ubiG (SMc02440).
6) 2-Polyprenyl-6-methoxyphenol <=> 2-Methoxy-6-all-trans-polyprenyl-1,4-benzoquinol. 2-Polyprenyl-6-methoxyphenol + Prephenate + Acceptor <=> 2-Methoxy-6-all-trans-polyprenyl-1,4-benzoquinol + Phenylpyruvate + CO2 + Reduced acceptor (R13440, EC 1.97.1.15). Catalysed by 2-(all-trans-polyprenyl)phenol 6-hydroxylase (prephenate) UbiU: SMa1291; 2-(all-trans-polyprenyl)phenol 6-hydroxylase (prephenate) UbiV: SMa1292.
7) 2-Methoxy-6-all-trans-polyprenyl-1,4-benzoquinol <=> 5-Methoxy-2-methyl-3-(all-trans-polyprenyl)benzene-1,4-diol. S-Adenosyl-L-methionine + 2-Methoxy-6-all-trans-polyprenyl-1,4-benzoquinol <=> S-Adenosyl-L-homocysteine + 5-Methoxy-2-methyl-3-(all-trans-polyprenyl)benzene-1,4-diol (R09737, EC 2.1.1.201). Catalysed by demethylmenaquinone methyltransferase / 2-methoxy-6-polyprenyl-1,4-benzoquinol methylase: ubiE (SMc01155).
8) 5-Methoxy-2-methyl-3-(all-trans-polyprenyl)benzene-1,4-diol <=> 3-Demethylubiquinol. 5-Methoxy-2-methyl-3-(all-trans-polyprenyl)benzene-1,4-diol + Prephenate + Acceptor <=> 3-Demethylubiquinol + Phenylpyruvate + CO2 + Reduced acceptor (R13441, EC 1.97.1.15). Catalysed by 2-(all-trans-polyprenyl)phenol 6-hydroxylase (prephenate) UbiU: SMa1291; 2-(all-trans-polyprenyl)phenol 6-hydroxylase (prephenate) UbiV: SMa1292.
9) 3-Demethylubiquinol <=> Ubiquinol. S-Adenosyl-L-methionine + 3-Demethylubiquinol <=> S-Adenosyl-L-homocysteine + Ubiquinol (R12657, EC 2.1.1.64). Catalysed by 2-polyprenyl-6-hydroxyphenyl methylase / 3-demethylubiquinone-9 3-methyltransferase: ubiG.

[Reaction sequence 21 (genes listed for only part of it)]
1) Ammonia <=> L-Glutamine. ATP + L-Glutamate + Ammonia <=> ADP + Orthophosphate + L-Glutamine (R00253, EC 6.3.1.2). Catalysed by glutamine synthetase: glnII (SM_b20745), SMc00762, glnA (SMc00948), SMc01594, puuA (SMc01973), SMc02352, glnT (SMc02613).
2) L-Glutamine <=> Carbamoyl phosphate. 2 ATP + L-Glutamine + HCO3- + H2O <=> 2 ADP + Orthophosphate + L-Glutamate + Carbamoyl phosphate (R00575, EC 6.3.5.5). Catalysed by carbamoyl-phosphate synthase large subunit: SM_b21227, carB (SMc01215); carbamoyl-phosphate synthase small subunit: carA (SMc01569).
3) Carbamoyl phosphate <=> L-Citrulline. Carbamoyl phosphate + L-Ornithine <=> Orthophosphate + L-Citrulline (R01398, EC 2.1.3.3). Catalysed by ornithine carbamoyltransferase: arcB (SMa0695), argF1 (SMc02137).
4) L-Citrulline <=> N-(L-Arginino)succinate. ATP + L-Citrulline + L-Aspartate <=> AMP + Diphosphate + N-(L-Arginino)succinate (R01954, EC 6.3.4.5). Catalysed by argininosuccinate synthase: argG (SMc03826).
5) N-(L-Arginino)succinate <=> L-Arginine. N-(L-Arginino)succinate <=> Fumarate + L-Arginine (R01086, EC 4.3.2.1). Catalysed by argininosuccinate lyase: argH2 (SM_b21094), argH1 (SMc00725).
6) L-Arginine <=> CO2 + Ammonia. Reaction R13308. No gene is listed for this step.

[Reaction sequence 22 (genes listed for only part of it)]
1) L-Valine <=> 3-Methyl-2-oxobutanoic acid. Reaction R01214 (ilvE2, ilvE1), as in step 5 of reaction sequence 1.
2) 3-Methyl-2-oxobutanoic acid <=> 2-Dehydropantoate. 5,10-Methylenetetrahydrofolate + 3-Methyl-2-oxobutanoic acid + H2O <=> Tetrahydrofolate + 2-Dehydropantoate (R01226, EC 2.1.2.11). Catalysed by 3-methyl-2-oxobutanoate hydroxymethyltransferase: SM_b20821, panB (SMc01881).
3) 2-Dehydropantoate <=> (R)-Pantoate. Reaction R02472. No gene is listed for this step.
4) New starting compound: L-Aspartate <=> beta-Alanine. Reaction R00489. No gene is listed for this step.
5) (R)-Pantoate + beta-Alanine <=> Pantothenate. ATP + (R)-Pantoate + beta-Alanine <=> AMP + Diphosphate + Pantothenate (R02473, EC 6.3.2.1). Catalysed by pantoate--beta-alanine ligase: panC (SMc01880).

[Reaction sequence 23 (genes listed for only part of it)]
1) Dimethylallyl diphosphate + Isopentenyl diphosphate <=> Geranyl diphosphate. Dimethylallyl diphosphate + Isopentenyl diphosphate <=> Diphosphate + Geranyl diphosphate (R01658, EC 2.5.1.1). Catalysed by farnesyl diphosphate synthase: ispA (SMc03884).
2) Geranyl diphosphate + Isopentenyl diphosphate <=> trans,trans-Farnesyl diphosphate. Geranyl diphosphate + Isopentenyl diphosphate <=> Diphosphate + trans,trans-Farnesyl diphosphate (R02003, EC 2.5.1.10). Catalysed by farnesyl diphosphate synthase: ispA.
3) trans,trans-Farnesyl diphosphate + Isopentenyl diphosphate <=> Geranylgeranyl diphosphate. Reaction R02061. No gene is listed for this step.

[Further reactions]
Geranylgeranyl diphosphate <=> Prephytoene diphosphate. 2 Geranylgeranyl diphosphate <=> Diphosphate + Prephytoene diphosphate (R02065, EC 2.5.1.32). Catalysed by 15-cis-phytoene synthase: crtB (SMc02055).
Prephytoene diphosphate <=> 15-cis-Phytoene. Prephytoene diphosphate <=> Diphosphate + 15-cis-Phytoene (R04218, EC 2.5.1.32). Catalysed by 15-cis-phytoene synthase: crtB.
Acetyl-CoA <=> Acetoacetyl-CoA. 2 Acetyl-CoA <=> CoA + Acetoacetyl-CoA (R00238, EC 2.3.1.9). Catalysed by acetyl-CoA C-acetyltransferase: SMa1450, SMc00262, SMc00966, fadA (SMc02228), phbA (SMc03879).
trans-Anhydromevalonate 5-phosphate <=> Isopentenyl phosphate. trans-Anhydromevalonate 5-phosphate <=> Isopentenyl phosphate + CO2 (R12895, EC 4.1.1.126). Catalysed by flavin prenyltransferase: SM_b20135, SMa1285, SMa2219.
(5S,6S)-6-Amino-5-hydroxycyclohexa-1,3-diene-1-carboxylate <=> (1R,6S)-6-Amino-5-oxocyclohex-2-ene-1-carboxylate (R09707, EC 5.3.3.17). Catalysed by trans-2,3-dihydro-3-hydroxyanthranilate isomerase: SMc03984, SMc04271.
Demethylmenaquinol <=> Menaquinol. Demethylmenaquinol + S-Adenosyl-L-methionine <=> Menaquinol + S-Adenosyl-L-homocysteine (R09736, EC 2.1.1.163). Catalysed by demethylmenaquinone methyltransferase / 2-methoxy-6-polyprenyl-1,4-benzoquinol methylase: ubiE.
2-Polyprenyl-6-methoxyphenol <=> 2-Methoxy-6-all-trans-polyprenyl-1,4-benzoquinol. 2-Polyprenyl-6-methoxyphenol + Oxygen <=> 2-Methoxy-6-all-trans-polyprenyl-1,4-benzoquinol + H2O (R12658, EC 1.14.13.-). Catalysed by 2-octaprenyl-6-methoxyphenol hydroxylase: SMc00316, ubiH (SMc03804).
D-Fructose 6-phosphate <=> D-Mannose 6-phosphate. D-Mannose 6-phosphate <=> D-Fructose 6-phosphate (R00772, EC 5.3.1.8). Catalysed by mannose-6-phosphate isomerase: pmi (SMc03111).
D-Mannose 6-phosphate <=> D-Mannose 1-phosphate (R01818, EC 5.4.2.8). Catalysed by phosphomannomutase / phosphoglucomutase: manB (SM_b21081).
L-Galactose <=> L-Galactono-1,4-lactone. L-Galactose + NAD+ <=> L-Galactono-1,4-lactone + NADH + H+ (R07675, EC 1.1.1.122). Catalysed by D-threo-aldose 1-dehydrogenase: SMa1403, SMc02775.
Glycine <=> 5-Aminolevulinate. Succinyl-CoA + Glycine <=> 5-Aminolevulinate + CoA + CO2 (R00830, EC 2.3.1.37). Catalysed by 5-aminolevulinate synthase: hemA (SMc03104).
Anthraniloyl-CoA <=> 2-Methylquinolin-4-ol. Anthraniloyl-CoA + 2 Malonyl-CoA <=> 2-Methylquinolin-4-ol + 3 CO2 + 3 CoA (R12049, EC 2.3.1.-). Catalysed by acyl carrier protein: SM_b22007, SM_b22009, acpP (SMc00573), SMc01553.
Indoleglycerol phosphate <=> Indole. Indoleglycerol phosphate <=> Indole + D-Glyceraldehyde 3-phosphate (R02340, EC 4.2.1.20). Catalysed by tryptophan synthase alpha chain: trpA; tryptophan synthase beta chain: trpB.
L-Methionine <=> S-Adenosyl-L-methionine. Orthophosphate + Diphosphate + S-Adenosyl-L-methionine <=> ATP + L-Methionine + H2O (R00177, EC 2.5.1.6). Catalysed by S-adenosylmethionine synthetase: metK (SMc01109).
N6-Hydroxy-L-lysine <=> N6-Acetyl-N6-hydroxy-L-lysine. Acetyl-CoA + N6-Hydroxy-L-lysine <=> CoA + N6-Acetyl-N6-hydroxy-L-lysine (R03168, EC 2.3.1.102). Catalysed by acetyl CoA:N6-hydroxylysine acetyl transferase: SMa2339.
L-Arogenate <=> L-Phenylalanine. L-Arogenate <=> L-Phenylalanine + H2O + CO2 (R00691, EC 4.2.1.51). Catalysed by prephenate dehydratase: pheA.
3-Dehydroshikimate <=> 3,4-Dihydroxybenzoate. 3-Dehydroshikimate <=> 3,4-Dihydroxybenzoate + H2O (R01627, EC 4.2.1.118). Catalysed by 3-dehydroshikimate dehydratase: SM_b20581.
Cadaverine => N-Hydroxycadaverine. Cadaverine + FADH2 + Oxygen <=> N-Hydroxycadaverine + FAD + H2O (R13598, EC 1.14.13.-). Catalysed by putrescine/cadaverine/1,3-diaminopropane N-hydroxylase: rhbE (SMa2408).
L-Glutamate + L-Cysteine => gamma-L-Glutamyl-L-cysteine. ATP + L-Glutamate + L-Cysteine <=> ADP + Orthophosphate + gamma-L-Glutamyl-L-cysteine (R00894, EC 6.3.2.2). Catalysed by glutamate---cysteine ligase: gsh1 (SMc00825).
trans,trans-Farnesyl diphosphate <=> di-trans,poly-cis-Undecaprenyl diphosphate. trans,trans-Farnesyl diphosphate + 8 Isopentenyl diphosphate <=> di-trans,poly-cis-Undecaprenyl diphosphate + 8 Diphosphate (R06447, EC 2.5.1.31). Catalysed by undecaprenyl diphosphate synthase: uppS (SMc02097).
trans,trans-Farnesyl diphosphate <=> all-trans-Octaprenyl diphosphate. trans,trans-Farnesyl diphosphate + 5 Isopentenyl diphosphate <=> all-trans-Octaprenyl diphosphate + 5 Diphosphate (R09248, EC 2.5.1.90). Catalysed by octaprenyl-diphosphate synthase: ispB (SMc00860).
Acyl-carrier protein + Malonyl-CoA <=> Malonyl-[acyl-carrier protein]. Malonyl-CoA + Acyl-carrier protein <=> CoA + Malonyl-[acyl-carrier protein] (R01626, EC 2.3.1.39). Catalysed by [acyl-carrier-protein] S-malonyltransferase: fabD (SMc00571).
Acetyl-CoA <=> Malonyl-CoA. ATP + Acetyl-CoA + HCO3- <=> ADP + Orthophosphate + Malonyl-CoA (R00742, EC 6.4.1.2). Catalysed by acetyl-CoA carboxylase, biotin carboxylase subunit: accC (SMc01345); acetyl-CoA carboxylase carboxyl transferase subunit alpha: accA (SMc00690); acetyl-CoA carboxylase carboxyl transferase subunit beta: accD (SMc02764); acetyl-CoA carboxylase biotin carboxyl carrier protein: accB (SMc01344).
Acetaldehyde <=> Acetate. Acetaldehyde + NAD+ + H2O <=> Acetate + NADH + H+ (R00710, EC 1.2.1.3). Catalysed by aldehyde dehydrogenase (NAD+): SM_b21301, SMa1844, puuC (SMc01971); alcohol / (R,R)-butanediol / aldehyde dehydrogenase: SMa1156.
Acetate <=> Acetyl-CoA. ATP + Acetate + CoA <=> AMP + Diphosphate + Acetyl-CoA (R00235, EC 6.2.1.1). Catalysed by acetyl-CoA synthetase: acsA3 (SMc00741), acsA1 (SMc04093).
cis-beta-D-Glucosyl-2-hydroxycinnamate <=> cis-2-Hydroxycinnamate. cis-beta-D-Glucosyl-2-hydroxycinnamate + H2O <=> cis-2-Hydroxycinnamate + D-Glucose (R04998, EC 3.2.1.21). Catalysed by beta-glucosidase: SMc03160.
Acetaldehyde <=> Acetate. Acetaldehyde + NADP+ + H2O <=> Acetate + NADPH + H+ (R00711, EC 1.2.1.-). Catalysed by aldehyde dehydrogenase: SMc02689.
Malonyl-CoA <=> Dodecanoyl-[acyl-carrier protein]. Malonyl-CoA + Acetyl-CoA <=> Dodecanoyl-[acyl-carrier protein] (R11671). Catalysed by 3-oxoacyl-[acyl-carrier protein] reductase: SM_b20456, SM_b20493, SM_b21383, nodG (SMa0854), SMa0959, fabG (SMc00572), SMc01157, SMc02522; enoyl-[acyl-carrier protein] reductase I: fabI1 (SMc00005), fabI2 (SMc00326); [acyl-carrier-protein] S-malonyltransferase: fabD.
L-Aspartate <=> Oxaloacetate. L-Aspartate + 2-Oxoglutarate <=> Oxaloacetate + L-Glutamate (R00355, EC 2.6.1.1). Catalysed by aspartate aminotransferase: aatA, aatB.
Oxaloacetate <=> Phosphoenolpyruvate. ATP + Oxaloacetate <=> ADP + Phosphoenolpyruvate + CO2 (R00341, EC 4.1.1.49). Catalysed by phosphoenolpyruvate carboxykinase (ATP): pckA (SMc02562).
Phosphoenolpyruvate + Glycerone <=> Pyruvate + Glycerone phosphate (R01012, EC 2.7.1.121). Catalysed by phosphoenolpyruvate---glycerone phosphotransferase subunit DhaK: SM_b20312, SM_b20314.
Pyruvate <=> Phosphoenolpyruvate. ATP + Pyruvate <=> ADP + Phosphoenolpyruvate (R00200, EC 2.7.1.40). Catalysed by pyruvate kinase: pykA (SMc04005).
Pyruvate <=> Acetyl-CoA. Pyruvate + CoA + NAD+ <=> Acetyl-CoA + CO2 + NADH + H+ (R00209, EC 1.2.1.104). Catalysed by pyruvate dehydrogenase E1 component subunit alpha: pdhAa (SMc01030); pyruvate dehydrogenase E1 component subunit beta: pdhAb (SMc01031); dihydrolipoyl dehydrogenase: lpdA1, lpdA2, lpdA3; pyruvate dehydrogenase E2 component (dihydrolipoyllysine-residue acetyltransferase): pdhC (SMc01032).
4-Coumarate <=> 4-Hydroxystyrene. 4-Coumarate <=> 4-Hydroxystyrene + CO2 (R02952, EC 4.1.1.102). Catalysed by flavin prenyltransferase: SM_b20135, SMa1285, SMa2219.
Sinapyl alcohol <=> Syringyl lignin (R03919, EC 1.11.1.21). Catalysed by catalase-peroxidase: katB (SMa2379).
L-Tyrosine <=> 3-(4-Hydroxyphenyl)pyruvate. L-Tyrosine + 2-Oxoglutarate <=> 3-(4-Hydroxyphenyl)pyruvate + L-Glutamate (R00734, EC 2.6.1.1, 2.6.1.57, 2.6.1.9). Catalysed by aspartate aminotransferase: aatA, aatB; histidinol-phosphate aminotransferase: hisC3, hisC1, hisC4, hisC2; aromatic-amino-acid transaminase: tatA.
Coniferyl alcohol <=> Guaiacyl lignin (R02596, EC 1.11.1.21). Catalysed by catalase-peroxidase: katB.
4-Coumaryl alcohol <=> p-Hydroxyphenyl lignin (R04007, EC 1.11.1.21). Catalysed by catalase-peroxidase: katB.
Dimethylallyl diphosphate <=> tRNA containing 6-isopentenyladenosine. Dimethylallyl diphosphate + tRNA adenine <=> Diphosphate + tRNA containing 6-isopentenyladenosine (R01122, EC 2.5.1.75). Catalysed by tRNA dimethylallyltransferase: miaA (SMc01435).
Dimethylallyl diphosphate <=> 1-Hydroxy-2-methyl-2-butenyl 4-diphosphate. Dimethylallyl diphosphate + 2 Oxidized ferredoxin + H2O <=> 1-Hydroxy-2-methyl-2-butenyl 4-diphosphate + 2 Reduced ferredoxin + 2 H+ (R08210, EC 1.17.7.4). Catalysed by 4-hydroxy-3-methylbut-2-en-1-yl diphosphate reductase: ispH.
Menaquinone <=> Menaquinol. Menaquinone + H+ + NADH <=> Menaquinol + NAD+ (R02964, EC 1.6.5.2). Catalysed by NAD(P)H dehydrogenase (quinone): SMc03185; NAD(P)H dehydrogenase (quinone): wrbA2 (SMa0340), wrbA3 (SMa1935), wrbA1 (SMc00943); NAD(P)H dehydrogenase (quinone): SMc01405.
Isochorismate <=> Salicylate. Isochorismate <=> Salicylate + Pyruvate (R06602, EC 4.2.99.21). Catalysed by isochorismate pyruvate lyase: pchB (SMc02253).
Phylloquinol <=> Phylloquinone. Phylloquinone + NADH + H+ <=> Phylloquinol + NAD+ (R03816, EC 1.6.5.2). Catalysed by NAD(P)H dehydrogenase (quinone): SMc03185; NAD(P)H dehydrogenase (quinone): wrbA2, wrbA3, wrbA1; NAD(P)H dehydrogenase (quinone): SMc01405.
Diacetyl <=> (S)-Acetoin. Diacetyl + NADH + H+ <=> (S)-Acetoin + NAD+ (R09078, EC 1.1.1.304). Catalysed by meso-butanediol dehydrogenase / (S,S)-butanediol dehydrogenase / diacetyl reductase: SMa0329.
2-Oxoglutarate <=> Succinyl-CoA. 2-Oxoglutarate + CoA + NAD+ <=> Succinyl-CoA + CO2 + NADH + H+ (R08549, EC 1.2.1.105). Catalysed by 2-oxoglutarate dehydrogenase E1 component: sucA (SMc02482); dihydrolipoyl dehydrogenase: lpdA1, lpdA2, lpdA3; 2-oxoglutarate dehydrogenase E2 component (dihydrolipoamide succinyltransferase): sucB (SM_b20019), sucB (SMc02483).
L-Glutamate <=> 2-Oxoglutarate. 2 L-Glutamate + NADP+ <=> L-Glutamine + 2-Oxoglutarate + NADPH + H+ (R00114, EC 1.4.1.13). Catalysed by glutamate synthase (NADPH) large chain: gltB (SMc04028); glutamate synthase (NADPH) small chain: gltD (SMc04026).
L-Glutamate <=> L-Glutamyl 5-phosphate. ATP + L-Glutamate <=> ADP + L-Glutamyl 5-phosphate (R00239, EC 2.7.2.11). Catalysed by glutamate 5-kinase: proB2 (SMc03252), proB1 (SMc03776).
L-Glutamate <=> N-Acetyl-L-glutamate. Acetyl-CoA + L-Glutamate <=> CoA + N-Acetyl-L-glutamate (R00259, EC 2.3.1.1). Catalysed by glutamate N-acetyltransferase / amino-acid N-acetyltransferase: argJ (SMc02450).
N-Acetyl-L-glutamate <=> N-Acetyl-L-glutamate 5-phosphate. ATP + N-Acetyl-L-glutamate <=> ADP + N-Acetyl-L-glutamate 5-phosphate (R02649, EC 2.7.2.8). Catalysed by acetylglutamate kinase: argB (SMc01726).
Uroporphyrinogen I <=> Coproporphyrinogen I. Uroporphyrinogen I <=> Coproporphyrinogen I + 4 CO2 (R04972, EC 4.1.1.37). Catalysed by uroporphyrinogen decarboxylase: hemE.
Heme <=> Heme O. Heme + H2O + trans,trans-Farnesyl diphosphate <=> Heme O + Diphosphate (R07411, EC 2.5.1.141). Catalysed by heme o synthase: ctaB (SMc00450).
Heme O <=> Heme A. Heme O + H2O + 2 Acceptor <=> Heme A + 2 Reduced acceptor (R07412, EC 1.17.99.9). Catalysed by heme a synthase: SMc01800.
Heme <=> Biliverdin-IX-delta. Heme + 3 Reduced acceptor + 3 Oxygen <=> Biliverdin-IX-delta + CO + Fe2+ + 3 Acceptor + 3 H2O (R11816, EC 1.14.99.58). Catalysed by heme oxygenase (biliverdin-IX-beta and delta-forming): SMc04457.
3-Phospho-D-glycerate <=> 3-Phospho-D-glyceroyl phosphate. ATP + 3-Phospho-D-glycerate <=> ADP + 3-Phospho-D-glyceroyl phosphate (R01512, EC 2.7.2.3). Catalysed by phosphoglycerate kinase: pgk (SMc03981).
3-Phospho-D-glycerate <=> 3-Phosphonooxypyruvate. 3-Phospho-D-glycerate + NAD+ <=> 3-Phosphonooxypyruvate + NADH + H+ (R01513, EC 1.1.1.95). Catalysed by D-3-phosphoglycerate dehydrogenase / 2-oxoglutarate reductase: SMa1347, serA (SMc00641), SMc01622, SMc02045.
L-Serine <=> Pyruvate. L-Serine <=> Pyruvate + Ammonia (R00220, EC 4.3.1.17, 4.3.1.19). Catalysed by L-serine dehydratase: sda (SMc01256); threonine dehydratase: eutB (SM_b20432), SMa1872, ilvA (SMc00936).
L-Serine <=> O-Phospho-L-serine. O-Phospho-L-serine + H2O <=> L-Serine + Orthophosphate (R00582, EC 3.1.3.3). Catalysed by phosphoserine phosphatase: serB (SMc01494).
O-Phospho-L-serine <=> 3-Phosphonooxypyruvate. O-Phospho-L-serine + 2-Oxoglutarate <=> 3-Phosphonooxypyruvate + L-Glutamate (R04173, EC 2.6.1.52). Catalysed by phosphoserine aminotransferase: serC (SMc00640).
L-Cystathionine <=> L-Homocysteine. L-Cystathionine + H2O <=> L-Homocysteine + Ammonia + Pyruvate (R01286, EC 4.4.1.13). Catalysed by cysteine-S-conjugate beta-lyase: metC (SMc02117).
L-Homocysteine <=> L-Methionine. 5-Methyltetrahydrofolate + L-Homocysteine <=> Tetrahydrofolate + L-Methionine (R00946, EC 2.1.1.13). Catalysed by 5-methyltetrahydrofolate--homocysteine methyltransferase: metH (SMc03112), bmt (SMc04325), SMc04342.
2-(2'-Methylthio)ethylmalic acid <=> 3-(2'-Methylthio)ethylmalic acid (R08620, EC 4.2.1.170). Catalysed by 3-isopropylmalate/(R)-2-methylmalate dehydratase large subunit: leuC.
2-Oxo-5-methylthiopentanoic acid <=> Homomethionine. 2-Oxo-5-methylthiopentanoic acid + L-Amino acid <=> Homomethionine + 2-Oxo acid (R08622, EC 2.6.1.-). Catalysed by branched-chain amino acid aminotransferase: ilvE2, ilvE1.
D-Glycerate <=> 2-Phospho-D-glycerate. D-Glycerate + ATP <=> 2-Phospho-D-glycerate + ADP (R08572, EC 2.7.1.165). Catalysed by glycerate 2-kinase: ttuD2 (SM_b20678), ttuD3 (SMa1406), ttuD1 (SMc04389).
2-Phospho-D-glycerate <=> Phosphoenolpyruvate. 2-Phospho-D-glycerate <=> Phosphoenolpyruvate + H2O (R00658, EC 4.2.1.11). Catalysed by enolase 1/2/3: eno (SMc01028).
2-Phospho-D-glycerate <=> 3-Phospho-D-glycerate (R01518, EC 5.4.2.11). Catalysed by 2,3-bisphosphoglycerate-dependent phosphoglycerate mutase: gpmA (SMc02838).
Ammonia <=> Carbamoyl phosphate. ATP + Ammonia + HCO3- <=> ADP + Carbamoyl phosphate + H2O (R00150, EC 2.7.2.2). Catalysed by carbamate kinase: arcC (SMa0697).
Ammonia <=> L-Glutamine. L-Glutamine + H2O <=> L-Glutamate + Ammonia (R00256, EC 3.5.1.2, 6.3.5.5). Catalysed by glutaminase: glsA (SMc00486); carbamoyl-phosphate synthase large subunit: SM_b21227, carB; carbamoyl-phosphate synthase small subunit: carA; phosphoribosylformylglycinamidine synthase subunit PurQ / glutaminase: purQ (SMc00493).
L-Proline <=> (S)-1-Pyrroline-5-carboxylate. L-Proline + NAD+ <=> (S)-1-Pyrroline-5-carboxylate + NADH + H+ (R01248, EC 1.5.1.2). Catalysed by pyrroline-5-carboxylate reductase: SM_b20003, proC (SMc02677).
L-Proline <=> (S)-1-Pyrroline-5-carboxylate. L-Proline + NADP+ <=> (S)-1-Pyrroline-5-carboxylate + NADPH + H+ (R01251, EC 1.5.1.2). Catalysed by pyrroline-5-carboxylate reductase: SM_b20003, proC.
L-Proline <=> (S)-1-Pyrroline-5-carboxylate. L-Proline + Quinone <=> (S)-1-Pyrroline-5-carboxylate + Hydroquinone (R01253, EC 1.5.5.2). Catalysed by RHH-type transcriptional regulator, proline utilization regulon repressor / proline dehydrogenase / delta 1-pyrroline-5-carboxylate dehydrogenase: putA (SMc02181).
ATP + Glycerol <=> ADP + sn-Glycerol 3-phosphate (R00847, EC 2.7.1.30). Catalysed by glycerol kinase: glpK (SM_b21009).
Links Glycerol and Glycerone. Glycerol + NAD+ <=> Glycerone + NADH + H+ (R01034, EC 1.1.1.6). Catalysed by glycerol dehydrogenase: gldA (SMc02038).
Links D-Glyceraldehyde and D-Glycerate. D-Glyceraldehyde + NAD+ + H2O <=> D-Glycerate + NADH + H+ (R01752, EC 1.2.1.3). Catalysed by aldehyde dehydrogenase (NAD+): SM_b21301, SMa1844, puuC.
CDP-diacylglycerol <=> Phosphatidylserine. CDP-diacylglycerol + L-Serine <=> CMP + Phosphatidylserine (R01800, EC 2.7.8.8). Catalysed by CDP-diacylglycerol---serine O-phosphatidyltransferase: pssA (SMc00552).
Phosphatidylserine <=> Phosphatidylethanolamine. Phosphatidylserine <=> Phosphatidylethanolamine + CO2 (R02055, EC 4.1.1.65). Catalysed by phosphatidylserine decarboxylase: psd (SMc00551).
Phosphatidate <=> CDP-diacylglycerol. CTP + Phosphatidate <=> Diphosphate + CDP-diacylglycerol (R01799, EC 2.7.7.41). Catalysed by phosphatidate cytidylyltransferase: cdsA (SMc02096), cdsA2 (SMc02157).
CDP-diacylglycerol <=> Phosphatidylcholine. CDP-diacylglycerol + Choline <=> CMP + Phosphatidylcholine (R05794, EC 2.7.8.24). Catalysed by phosphatidylcholine synthase: pcs (SMc00247).
Phosphatidate <=> 1-Acyl-sn-glycerol 3-phosphate. Phosphatidate + CoA <=> 1-Acyl-sn-glycerol 3-phosphate + Acyl-CoA (R02241, EC 2.3.1.51). Catalysed by 1-acyl-sn-glycerol-3-phosphate acyltransferase: SMc00714.
1,2-Diacyl-sn-glycerol <=> Phosphatidate. ATP + 1,2-Diacyl-sn-glycerol <=> ADP + Phosphatidate (R02240, EC 2.7.1.107). Catalysed by diacylglycerol kinase (ATP): dgkA (SMc04213).
Phosphatidylethanolamine <=> Phosphatidyl-N-methylethanolamine. S-Adenosyl-L-methionine + Phosphatidylethanolamine <=> S-Adenosyl-L-homocysteine + Phosphatidyl-N-methylethanolamine (R02056, EC 2.1.1.17). Catalysed by phosphatidylethanolamine/phosphatidyl-N-methylethanolamine N-methyltransferase: pmtA (SMc00414).
Phosphatidyl-N-methylethanolamine <=> Phosphatidyl-N-dimethylethanolamine. S-Adenosyl-L-methionine + Phosphatidyl-N-methylethanolamine <=> S-Adenosyl-L-homocysteine + Phosphatidyl-N-dimethylethanolamine (R03424, EC 2.1.1.71). Catalysed by phosphatidylethanolamine/phosphatidyl-N-methylethanolamine N-methyltransferase: pmtA.
Phosphatidyl-N-dimethylethanolamine <=> Phosphatidylcholine. S-Adenosyl-L-methionine + Phosphatidyl-N-dimethylethanolamine <=> S-Adenosyl-L-homocysteine + Phosphatidylcholine (R01320, EC 2.1.1.71). Catalysed by phosphatidylethanolamine/phosphatidyl-N-methylethanolamine N-methyltransferase: pmtA.
ADP <=> ATP. ATP + NDP <=> ADP + Nucleoside triphosphate (R00331, EC 2.7.4.6). Catalysed by nucleoside-diphosphate kinase: ndk (SMc00595).
L-Glutamate 5-semialdehyde <=> L-Glutamyl 5-phosphate. L-Glutamate 5-semialdehyde + Orthophosphate + NADP+ <=> L-Glutamyl 5-phosphate + NADPH + H+ (R03313, EC 1.2.1.41). Catalysed by glutamate-5-semialdehyde dehydrogenase: proA (SMc03777).

Name of this pathway: Biosynthesis of secondary metabolites - Sinorhizobium meliloti 1021
KEGG pathway sme01110
